A KEGG organism pathway
Organism: Salmonella enterica subsp. enterica serovar Typhimurium 138736 (Prokaryotes > Bacteria > Enterobacteria > Salmonella)
Genes are placed on KEGG's reference pathway by orthology. The organism may not use every step.

## Reaction sequence 1
Step 1: D-Fructose 6-phosphate => D-Glucosamine 6-phosphate. L-Glutamine + D-Fructose 6-phosphate <=> L-Glutamate + D-Glucosamine 6-phosphate (R00768, EC 2.6.1.16). Catalysed by glutamine---fructose-6-phosphate transaminase (isomerizing): CY43_20235.
Step 2: D-Glucosamine 6-phosphate => alpha-D-Glucosamine 1-phosphate. alpha-D-Glucosamine 1-phosphate <=> D-Glucosamine 6-phosphate (R02060, EC 5.4.2.10). Catalysed by phosphoglucosamine mutase: glmM (CY43_17150).
Step 3: alpha-D-Glucosamine 1-phosphate => N-Acetyl-alpha-D-glucosamine 1-phosphate. Acetyl-CoA + alpha-D-Glucosamine 1-phosphate <=> CoA + N-Acetyl-alpha-D-glucosamine 1-phosphate (R05332, EC 2.3.1.157). Catalysed by bifunctional UDP-N-acetylglucosamine pyrophosphorylase / glucosamine-1-phosphate N-acetyltransferase: glmU (CY43_20240).
Step 4: N-Acetyl-alpha-D-glucosamine 1-phosphate => UDP-N-acetyl-alpha-D-glucosamine. UTP + N-Acetyl-alpha-D-glucosamine 1-phosphate <=> Diphosphate + UDP-N-acetyl-alpha-D-glucosamine (R00416, EC 2.7.7.23). Catalysed by bifunctional UDP-N-acetylglucosamine pyrophosphorylase / glucosamine-1-phosphate N-acetyltransferase: glmU.
Step 5: UDP-N-acetyl-alpha-D-glucosamine => UDP-N-acetyl-3-(1-carboxyvinyl)-D-glucosamine. Phosphoenolpyruvate + UDP-N-acetyl-alpha-D-glucosamine <=> UDP-N-acetyl-3-(1-carboxyvinyl)-D-glucosamine + Orthophosphate (R00660, EC 2.5.1.7). Catalysed by UDP-N-acetylglucosamine 1-carboxyvinyltransferase: CY43_17225.
Step 6: UDP-N-acetyl-3-(1-carboxyvinyl)-D-glucosamine => UDP-N-acetylmuramate. UDP-N-acetylmuramate + NAD+ <=> UDP-N-acetyl-3-(1-carboxyvinyl)-D-glucosamine + NADH + H+ (R03191, EC 1.3.1.98). Catalysed by UDP-N-acetylmuramate dehydrogenase: CY43_21615. Alternatively: UDP-N-acetylmuramate + NADP+ <=> UDP-N-acetyl-3-(1-carboxyvinyl)-D-glucosamine + NADPH + H+ (R03192, EC 1.3.1.98). Catalysed by UDP-N-acetylmuramate dehydrogenase: CY43_21615.

## Reaction sequence 2
Step 1: D-Ribulose 5-phosphate => D-Arabinose 5-phosphate. D-Arabinose 5-phosphate <=> D-Ribulose 5-phosphate (R01530, EC 5.3.1.13). Catalysed by arabinose-5-phosphate isomerase: CY43_17265.
Step 2: D-Arabinose 5-phosphate => 3-Deoxy-D-manno-octulosonate 8-phosphate. 3-Deoxy-D-manno-octulosonate 8-phosphate + Orthophosphate <=> Phosphoenolpyruvate + D-Arabinose 5-phosphate + H2O (R03254, EC 2.5.1.55). Catalysed by 2-dehydro-3-deoxyphosphooctonate aldolase (KDO 8-P synthase): CY43_09055.
Step 3: 3-Deoxy-D-manno-octulosonate 8-phosphate => 3-Deoxy-D-manno-octulosonate. 3-Deoxy-D-manno-octulosonate 8-phosphate + H2O <=> 3-Deoxy-D-manno-octulosonate + Orthophosphate (R03350, EC 3.1.3.45). Catalysed by 3-deoxy-D-manno-octulosonate 8-phosphate phosphatase (KDO 8-P phosphatase): CY43_17270.
Step 4: 3-Deoxy-D-manno-octulosonate => CMP-3-deoxy-D-manno-octulosonate. CTP + 3-Deoxy-D-manno-octulosonate <=> Diphosphate + CMP-3-deoxy-D-manno-octulosonate (R03351, EC 2.7.7.38). Catalysed by 3-deoxy-manno-octulosonate cytidylyltransferase (CMP-KDO synthetase): CY43_05050.

## Reaction sequence 3
Step 1: UDP-glucose => UDP-glucuronate. UDP-glucose + H2O + 2 NAD+ <=> UDP-glucuronate + 2 NADH + 2 H+ (R00286, EC 1.1.1.22). Catalysed by UDPglucose 6-dehydrogenase: CY43_11215.
Step 2: UDP-glucuronate => UDP-L-Ara4O. UDP-glucuronate + NAD+ <=> UDP-L-Ara4O + CO2 + NADH + H+ (R07658, EC 1.1.1.305). Catalysed by UDP-4-amino-4-deoxy-L-arabinose formyltransferase / UDP-glucuronic acid dehydrogenase (UDP-4-keto-hexauronic acid decarboxylating): CY43_12320.
Step 3: UDP-L-Ara4O => UDP-L-Ara4N. UDP-L-Ara4O + L-Glutamate <=> UDP-L-Ara4N + 2-Oxoglutarate (R07659, EC 2.6.1.87). Catalysed by UDP-4-amino-4-deoxy-L-arabinose-oxoglutarate aminotransferase: CY43_12310.
Step 4: UDP-L-Ara4N => UDP-L-Ara4FN. 10-Formyltetrahydrofolate + UDP-L-Ara4N <=> Tetrahydrofolate + UDP-L-Ara4FN (R07660, EC 2.1.2.13). Catalysed by UDP-4-amino-4-deoxy-L-arabinose formyltransferase / UDP-glucuronic acid dehydrogenase (UDP-4-keto-hexauronic acid decarboxylating): CY43_12320.
Step 5: UDP-L-Ara4FN => Undecaprenyl phosphate alpha-L-Ara4FN. UDP-L-Ara4FN + di-trans,poly-cis-Undecaprenyl phosphate <=> Undecaprenyl phosphate alpha-L-Ara4FN + UDP (R07661, EC 2.4.2.53). Catalysed by undecaprenyl-phosphate 4-deoxy-4-formamido-L-arabinose transferase: CY43_12315.
Step 6: Undecaprenyl phosphate alpha-L-Ara4FN => Undecaprenyl phosphate alpha-L-Ara4N. Undecaprenyl phosphate alpha-L-Ara4FN + H2O <=> Undecaprenyl phosphate alpha-L-Ara4N + Formate (R07662, EC 3.5.1.-). Catalysed by undecaprenyl phosphate-alpha-L-ara4FN deformylase: CY43_12325.

## Reaction sequence 4
Step 1: D-Glucose 1-phosphate => dTDP-glucose. dTTP + D-Glucose 1-phosphate <=> Diphosphate + dTDP-glucose (R02328, EC 2.7.7.24). Catalysed by glucose-1-phosphate thymidylyltransferase: CY43_11305.
Step 2: dTDP-glucose => dTDP-4-oxo-6-deoxy-D-glucose. dTDP-glucose <=> dTDP-4-oxo-6-deoxy-D-glucose + H2O (R06513, EC 4.2.1.46). Catalysed by dTDP-glucose 4,6-dehydratase: CY43_11315, CY43_20535.
Step 3: dTDP-4-oxo-6-deoxy-D-glucose <=> dTDP-4-dehydro-beta-L-rhamnose (R06514, EC 5.1.3.13). Catalysed by dTDP-4-dehydrorhamnose 3,5-epimerase: CY43_11300.
Step 4: dTDP-4-dehydro-beta-L-rhamnose => dTDP-L-rhamnose. dTDP-L-rhamnose + NADP+ <=> dTDP-4-dehydro-beta-L-rhamnose + NADPH + H+ (R02777, EC 1.1.1.133). Catalysed by dTDP-4-dehydrorhamnose reductase: CY43_11310.

## Reaction sequence 5
Step 1: D-Glucose 1-phosphate => dTDP-glucose. Reaction R02328 (CY43_11305), as in step 1 of reaction sequence 4.
Step 2: dTDP-glucose => dTDP-4-oxo-6-deoxy-D-glucose. Reaction R06513 (CY43_11315, CY43_20535), as in step 2 of reaction sequence 4.
Step 3: dTDP-4-oxo-6-deoxy-D-glucose => dTDP-4-amino-4,6-dideoxy-D-galactose. dTDP-4-amino-4,6-dideoxy-D-galactose + 2-Oxoglutarate <=> dTDP-4-oxo-6-deoxy-D-glucose + L-Glutamate (R04438, EC 2.6.1.59). Catalysed by dTDP-4-amino-4,6-dideoxygalactose transaminase: CY43_20550.
Step 4: dTDP-4-amino-4,6-dideoxy-D-galactose => dTDP-4-acetamido-4,6-dideoxy-alpha-D-galactose. Acetyl-CoA + dTDP-4-amino-4,6-dideoxy-D-galactose <=> CoA + dTDP-4-acetamido-4,6-dideoxy-alpha-D-galactose (R10142, EC 2.3.1.210). Catalysed by dTDP-4-amino-4,6-dideoxy-D-galactose acyltransferase: CY43_20545.

## Reaction sequence 6
Step 1: alpha-D-Glucose => alpha-D-Glucose 6-phosphate. ATP + alpha-D-Glucose <=> ADP + alpha-D-Glucose 6-phosphate (R01786, EC 2.7.1.2). Catalysed by glucokinase: glk (CY43_12860).
Step 2: alpha-D-Glucose 6-phosphate => D-Glucose 1-phosphate. D-Glucose 1-phosphate <=> alpha-D-Glucose 6-phosphate (R00959, EC 5.4.2.2). Catalysed by phosphoglucomutase: CY43_03780.
Step 3: D-Glucose 1-phosphate => UDP-glucose. UTP + D-Glucose 1-phosphate <=> Diphosphate + UDP-glucose (R00289, EC 2.7.7.9). Catalysed by UTP--glucose-1-phosphate uridylyltransferase: CY43_08950, CY43_11320.

## Reaction sequence 7
Step 1: D-Fructose 6-phosphate <=> D-Mannose 6-phosphate. D-Mannose 6-phosphate <=> D-Fructose 6-phosphate (R00772, EC 5.3.1.8). Catalysed by mannose-6-phosphate isomerase: CY43_07465.
Step 2: D-Mannose 6-phosphate <=> D-Mannose 1-phosphate (R01818, EC 5.4.2.8). Catalysed by phosphomannomutase: CY43_11350.
Step 3: D-Mannose 1-phosphate => GDP-mannose. GTP + D-Mannose 1-phosphate <=> Diphosphate + GDP-mannose (R00885, EC 2.7.7.13). Catalysed by mannose-1-phosphate guanylyltransferase: CY43_11245, cpsB (CY43_11355).

## Reaction sequence 8
Step 1: alpha-D-Galactose => alpha-D-Galactose 1-phosphate. ATP + alpha-D-Galactose <=> ADP + alpha-D-Galactose 1-phosphate (R01092, EC 2.7.1.6). Catalysed by galactokinase: CY43_04170.
Step 2: alpha-D-Galactose 1-phosphate => UDP-alpha-D-galactose. UDP-glucose + alpha-D-Galactose 1-phosphate <=> D-Glucose 1-phosphate + UDP-alpha-D-galactose (R00955, EC 2.7.7.12). Catalysed by UDPglucose--hexose-1-phosphate uridylyltransferase: CY43_04175.

## Reaction sequence 9
Step 1: GDP-mannose => GDP-4-dehydro-6-deoxy-D-mannose. GDP-mannose <=> GDP-4-dehydro-6-deoxy-D-mannose + H2O (R00888, EC 4.2.1.47). Catalysed by GDPmannose 4,6-dehydratase: CY43_11375.
Step 2: GDP-4-dehydro-6-deoxy-D-mannose => GDP-L-fucose. GDP-L-fucose + NADP+ <=> GDP-4-dehydro-6-deoxy-D-mannose + NADPH + H+ (R05692, EC 1.1.1.271). Catalysed by GDP-L-fucose synthase: CY43_11370.

## Reaction sequence 10
Step 1: UDP-N-acetyl-alpha-D-glucosamine <=> UDP-N-acetyl-D-mannosamine (R00420, EC 5.1.3.14). Catalysed by UDP-N-acetylglucosamine 2-epimerase (non-hydrolysing): CY43_20525.
Step 2: UDP-N-acetyl-D-mannosamine => UDP-N-acetyl-D-mannosaminouronate. UDP-N-acetyl-D-mannosamine + 2 NAD+ + H2O <=> UDP-N-acetyl-D-mannosaminouronate + 2 NADH + 2 H+ (R03317, EC 1.1.1.336). Catalysed by UDP-N-acetyl-D-mannosaminuronic acid dehydrogenase: wecC (CY43_20530).

## Reaction sequence 11
Step 1: UDP-glucose <=> UDP-alpha-D-galactose (R00291, EC 5.1.3.2). Catalysed by UDP-glucose 4-epimerase: CY43_04180.
Step 2: UDP-alpha-D-galactose <=> UDP-alpha-D-galactofuranose (R00505, EC 5.4.99.9). Catalysed by UDP-galactopyranose mutase: CY43_03890.

## Reaction sequence 12 (genes listed for only part of it)
Step 1: D-Glucose 1-phosphate => CDP-glucose. CTP + D-Glucose 1-phosphate <=> Diphosphate + CDP-glucose (R00956, EC 2.7.7.33). Catalysed by glucose-1-phosphate cytidylyltransferase: CY43_11290.
Step 2: CDP-glucose => CDP-4-dehydro-6-deoxy-D-glucose. CDP-glucose <=> CDP-4-dehydro-6-deoxy-D-glucose + H2O (R02426, EC 4.2.1.45). Catalysed by CDP-glucose 4,6-dehydratase: CY43_11280.
Step 3: CDP-4-dehydro-6-deoxy-D-glucose => CDP-4-dehydro-3,6-dideoxy-D-glucose. CDP-4-dehydro-3,6-dideoxy-D-glucose + NAD+ + H2O <=> CDP-4-dehydro-6-deoxy-D-glucose + NADH + H+ (R03391, EC 1.17.1.1). Catalysed by CDP-4-dehydro-6-deoxyglucose reductase, E3: CY43_11295; CDP-4-dehydro-6-deoxyglucose reductase, E1: CY43_11275. Alternatively: CDP-4-dehydro-3,6-dideoxy-D-glucose + NADP+ + H2O <=> CDP-4-dehydro-6-deoxy-D-glucose + NADPH + H+ (R03392, EC 1.17.1.1). Catalysed by CDP-4-dehydro-6-deoxyglucose reductase, E3: CY43_11295; CDP-4-dehydro-6-deoxyglucose reductase, E1: CY43_11275.
Step 4: CDP-4-dehydro-3,6-dideoxy-D-glucose => CDP-3,6-dideoxy-D-glucose. Reaction R04265. No gene is listed for this step.
Step 5: CDP-3,6-dideoxy-D-glucose => CDP-3,6-dideoxy-D-mannose. Reaction R04266. No gene is listed for this step.

## Reaction sequence 13 (genes listed for only part of it)
Step 1: Sedoheptulose 7-phosphate <=> D-glycero-beta-D-manno-Heptose 7-phosphate (R05645, EC 5.3.1.28). Catalysed by D-sedoheptulose 7-phosphate isomerase: gmhA (CY43_01565).
Step 2: D-glycero-beta-D-manno-Heptose 7-phosphate => D-glycero-beta-D-manno-Heptose 1,7-bisphosphate. Reaction R05646. No gene is listed for this step.
Step 3: D-glycero-beta-D-manno-Heptose 1,7-bisphosphate => D-glycero-beta-D-manno-Heptose 1-phosphate. D-glycero-beta-D-manno-Heptose 1,7-bisphosphate + H2O <=> D-glycero-beta-D-manno-Heptose 1-phosphate + Orthophosphate (R05647, EC 3.1.3.82). Catalysed by D-glycero-D-manno-heptose 1,7-bisphosphate phosphatase: CY43_01245.
Step 4: D-glycero-beta-D-manno-Heptose 1-phosphate => ADP-D-glycero-beta-D-manno-heptose. Reaction R05644. No gene is listed for this step.
Step 5: ADP-D-glycero-beta-D-manno-heptose <=> ADP-L-glycero-beta-D-manno-heptose (R05176, EC 5.1.3.20). Catalysed by ADP-L-glycero-D-manno-heptose 6-epimerase: rfaD (CY43_19250).

## Reaction sequence 14 (genes listed for only part of it)
Step 1: Sedoheptulose 7-phosphate <=> D-glycero-alpha-D-manno-Heptose 7-phosphate (R09769, EC 5.3.1.28). Catalysed by D-sedoheptulose 7-phosphate isomerase: gmhA.
Step 2: D-glycero-alpha-D-manno-Heptose 7-phosphate => D-glycero-alpha-D-manno-Heptose 1,7-bisphosphate. Reaction R09770. No gene is listed for this step.
Step 3: D-glycero-alpha-D-manno-Heptose 1,7-bisphosphate => D-glycero-alpha-D-manno-Heptose 1-phosphate. D-glycero-alpha-D-manno-Heptose 1,7-bisphosphate + H2O <=> D-glycero-alpha-D-manno-Heptose 1-phosphate + Orthophosphate (R09771, EC 3.1.3.83). Catalysed by D-glycero-D-manno-heptose 1,7-bisphosphate phosphatase: CY43_01245.
Step 4: D-glycero-alpha-D-manno-Heptose 1-phosphate => GDP-D-glycero-alpha-D-manno-heptose. Reaction R09772. No gene is listed for this step.

## Further reactions
* 1,6-Anhydro-N-acetyl-beta-muramate => N-Acetylmuramic acid 6-phosphate. ATP + 1,6-Anhydro-N-acetyl-beta-muramate + H2O <=> ADP + N-Acetylmuramic acid 6-phosphate (R12755, EC 2.7.1.170). Catalysed by anhydro-N-acetylmuramic acid kinase: anmK (CY43_07360).
* D-Glucose 1-phosphate => ADP-glucose. ATP + D-Glucose 1-phosphate <=> Diphosphate + ADP-glucose (R00948, EC 2.7.7.27). Catalysed by glucose-1-phosphate adenylyltransferase: glgC (CY43_18370).
* alpha-D-Glucose 6-phosphate <=> D-Fructose 6-phosphate (R13199, EC 5.3.1.9). Catalysed by glucose-6-phosphate isomerase: pgi (CY43_22045).
* UDP-L-arabinose <=> UDP-L-arabinofuranose (R09009, EC 5.4.99.9). Catalysed by UDP-galactopyranose mutase: CY43_03890.
* D-Fructose => D-Fructose 6-phosphate. ATP + D-Fructose <=> ADP + D-Fructose 6-phosphate (R00760, EC 2.7.1.4). Catalysed by fructokinase: CY43_02290.

The pathway described above: Biosynthesis of nucleotide sugars - Salmonella enterica subsp. enterica serovar Typhimurium 138736
KEGG pathway seni01250
Class: Pathway map

## Modules complete in this genome
* CMP-KDO biosynthesis, ribulose-5P => CMP-KDO (M00063)
* UDP-Glc biosynthesis, Glc => UDP-Glc (M00549)
* Und-P-alpha-L-Ara4N biosynthesis, UDP-Glc => UDP-L-Ara4FN => Und-P-alpha-L-Ara4N (M00761)
* UDP-Gal biosynthesis, Gal => UDP-Gal (M00554)
* dTDP-L-Rha biosynthesis, Glc-1P => dTDP-L-Rha (M00793)
* UDP-GlcNAc biosynthesis, prokaryotes, Fru-6P => UDP-GlcNAc (M00909)
* UDP-MurNAc biosynthesis, Fru-6P => UDP-MurNAc (M00995)
* GDP-L-Fuc biosynthesis, GDP-Man => GDP-L-Fuc (M01016)
* UDP-ManNAcA biosynthesis, UDP-GlcNAc => UDP-ManNAcA (M01014)
* UDP-Galf biosynthesis, UDP-Glc => UDP-Galf (M01004)
* dTDP-D-Fuc4NAc biosynthesis, Glc-1P => dTDP-D-Fuc4NAc (M01025)
* GDP-Man biosynthesis, Fru-6P => GDP-Man (M01000)
